One subsystem of AGORA2 Staphylococcus aureus subsp aureus VRS4, a genome-scale metabolic model of Staphylococcus aureus subsp aureus VRS4, version 2.01: 23 reactions and 14 genes.

1. Carbamoyl-Phosphate Synthase (Glutamine-Hydrolysing), EC 6.3.5.5
   2 ATP + L-glutamine + H2O + Bicarbonate => 2 ADP + Carbamoyl phosphate + L-glutamate + 2 H+ + phosphate  (cytosol)
   Genes: 1116217.3.1100_4.peg or 1116217.3.1101_1.peg

2. aspartate carbamoyltransferase, EC 2.1.3.2
   L-aspartate + Carbamoyl phosphate => N-Carbamoyl-L-aspartate + H+ + phosphate  (cytosol)
   Genes: 1116217.3.1098_5.peg

3. Dihydroorotase, EC 3.5.2.3
   (S)-dihydroorotate + H2O <=> N-Carbamoyl-L-aspartate + H+  (cytosol)
   Genes: 1116217.3.1099_6.peg

4. CTP Synthase (Glutamine), EC 6.3.4.2
   ATP + L-glutamine + H2O + UTP => ADP + CTP + L-glutamate + 2 H+ + phosphate  (cytosol)
   Genes: 1116217.3.2009_19.peg

5. dihydoorotic acid dehydrogenase (quinone8), EC 1.3.5.2
   (S)-dihydroorotate + Ubiquinone-8 => Orotate + Ubiquinol-8  (cytosol)
   Genes: 1116217.3.2467_12.peg

6. Orotidine-5-phosphate pyrophosphate phosphoribosyltransferase, EC 2.4.2.10
   Orotate + 5-Phospho-alpha-D-ribose 1-diphosphate => Orotidine 5-phosphate + Diphosphate  (cytosol)
   Genes: 1116217.3.1103_13.peg

7. Orotidine-5-Phosphate Decarboxylase, EC 4.1.1.23
   H+ + Orotidine 5-phosphate => CO2 + UMP  (cytosol)
   Genes: 1116217.3.1102_14.peg

8. dihydroorotic acid (menaquinone-8), EC 1.3.5.2
   (S)-dihydroorotate + Menaquinone 8 => Menaquinol 8 + Orotate  (cytosol)
   Genes: 1116217.3.2467_12.peg

9. Uridine Kinase (ATP:Uridine), EC 2.7.1.213, 2.7.1.48
   ATP + Uridine => ADP + H+ + UMP  (cytosol)
   Genes: MQG_RS13105

10. cytidine kinase (dCTP:Cytidine), EC 2.7.1.48
   Cytidine + dCTP => CMP + dCDP + H+  (cytosol)
   Genes: MQG_RS13105

11. cytidine kinase (dUTP:Cytidine), EC 2.7.1.48
   Cytidine + dUTP => CMP + dUDP + H+  (cytosol)
   Genes: MQG_RS13105

12. cytidine kinase (dATP:Cytidine), EC 2.7.1.48
   Cytidine + dATP => CMP + dADP + H+  (cytosol)
   Genes: MQG_RS13105

13. cytidine kinase (dGTP:Cytidine), EC 2.7.1.48
   Cytidine + dGTP => CMP + dGDP + H+  (cytosol)
   Genes: MQG_RS13105

14. cytidine kinase (dTTP:Cytidine), EC 2.7.1.48
   Cytidine + dTTP => CMP + dTDP + H+  (cytosol)
   Genes: MQG_RS13105

15. uridine kinase (GTP:Uridine), EC 2.7.1.48
   GTP + Uridine => GDP + H+ + UMP  (cytosol)
   Genes: MQG_RS13105

16. uridine kinase (ITP:Uridine), EC 2.7.1.48
   ITP(3-) + Uridine => H+ + IDP(3-) + UMP  (cytosol)
   Genes: MQG_RS13105

17. uridine kinase (UTP:Uridine), EC 2.7.1.48
   Uridine + UTP => H+ + UDP + UMP  (cytosol)
   Genes: MQG_RS13105

18. uridine kinase (dCTP:Uridine), EC 2.7.1.48
   dCTP + Uridine => dCDP + H+ + UMP  (cytosol)
   Genes: MQG_RS13105

19. uridine kinase (dUTP:Uridine), EC 2.7.1.48
   dUTP + Uridine => dUDP + H+ + UMP  (cytosol)
   Genes: MQG_RS13105

20. uridine kinase (dATP:Uridine), EC 2.7.1.48
   dATP + Uridine => dADP + H+ + UMP  (cytosol)
   Genes: MQG_RS13105

21. uridine kinase (dGTP:Uridine), EC 2.7.1.48
   dGTP + Uridine => dGDP + H+ + UMP  (cytosol)
   Genes: MQG_RS13105

22. uridine kinase (dTTP:Uridine), EC 2.7.1.48
   dTTP + Uridine => dTDP + H+ + UMP  (cytosol)
   Genes: MQG_RS13105

23. yUMP synthetase, EC 4.2.1.70
   alpha-D-Ribose 5-phosphate + uracil <=> H2O + Pseudouridine 5-phosphate  (cytosol)
   Genes: (MQG_RS11425 and MQG_RS16185) or (MQG_RS13775 and unknown gene and MQG_RS11055 and unknown genes and MQG_RS12525)

Subsystem: Pyrimidine synthesis